One subsystem of AGORA2 Escherichia coli KTE165, a genome-scale metabolic model of Escherichia coli KTE165, version 2.01: 578 reactions and 111 genes.

1. Demand for ATP, Cytosolic
   ATP + Water → ADP + proton + hydrogenphosphate  (cytosol)
   MetaNetX MNXR892

2. DNA replication
   → DNA replication  (cytosol)
   Genes: A31K_RS11730 and A31K_RS00820 and (A31K_RS16265 or WP_001527967.1) and unknown gene and A31K_RS15055 and A31K_RS14340 and unknown gene and A31K_RS09400 and A31K_RS16255 and (A31K_RS19455 or WP_000918810.1) and A31K_RS19710 and unknown gene and A31K_RS19640 and A31K_RS10415 and (WP_001607265.1 or A31K_RS06230) and unknown genes and (A31K_RS01625 or WP_001281247.1) and unknown gene and A31K_RS07270 and unknown gene and (A31K_RS16250 or WP_000059111.1) and A31K_RS15730

3. Protein biosynthesis
   → Protein biosynthesis  (cytosol)
   Genes: A31K_RS03955 and A31K_RS18155 and unknown gene and A31K_RS16245 and A31K_RS10140 and A31K_RS07995 and A31K_RS04660 and (A31K_RS15050 or A31K_RS11170) and A31K_RS09390 and unknown gene and A31K_RS12580 and A31K_RS21460 and A31K_RS17030 and A31K_RS14805 and A31K_RS21715 and A31K_RS13565 and A31K_RS18395 and A31K_RS05045 and A31K_RS18705 and unknown gene and A31K_RS13280 and A31K_RS00390 and A31K_RS14815 and A31K_RS02195 and (A31K_RS18430 or WP_001606290.1) and A31K_RS18345 and unknown gene and A31K_RS18385 and A31K_RS18160 and A31K_RS18350 and A31K_RS11805 and A31K_RS18375 and (A31K_RS13930 or A31K_RS20490) and A31K_RS18305 and A31K_RS18285 and A31K_RS04650 and A31K_RS18380 and A31K_RS18340 and A31K_RS17035 and A31K_RS13580 and A31K_RS18280 and A31K_RS18270 and A31K_RS04645 and (A31K_RS11175 or A31K_RS18370) and A31K_RS04655 and A31K_RS18265 and A31K_RS16650 and A31K_RS18890 and A31K_RS18275 and A31K_RS18290 and A31K_RS19460 and A31K_RS18710 and A31K_RS18895 and A31K_RS00885 and A31K_RS18315 and A31K_RS18320 and A31K_RS18325 and A31K_RS18295 and A31K_RS16645 and A31K_RS08165 and A31K_RS03905 and A31K_RS11710 and A31K_RS07320 and A31K_RS18260 and A31K_RS18310 and A31K_RS13570 and A31K_RS19000 and A31K_RS18355 and A31K_RS18330 and A31K_RS18360 and A31K_RS14810 and A31K_RS21700 and A31K_RS18300 and A31K_RS12570 and A31K_RS04665 and A31K_RS17970 and A31K_RS18335

4. RNA transcription
   → RNA transcription  (cytosol)
   Genes: unknown gene and A31K_RS00155 and unknown genes and A31K_RS14795 and (WP_000239730.1 or A31K_RS16240) and (A31K_RS18980 or WP_001031057.1) and A31K_RS18390 and A31K_RS01170 and A31K_RS19505 and A31K_RS21710 and (A31K_RS19450 or WP_000437380.1) and A31K_RS14800

Boundary reactions, cytosol, leaves the system: 4-Hydroxy-benzyl alcohol; 5-deoxyribose; 5-Methylthio-D-ribose; S-Adenosyl-4-methylthio-2-oxobutanoate; glycolaldehyde; Hydroquinone; Sodium; Biotin; 5-Deoxyadenosine; glycine betaine; KDO(2)-lipid IV(A) with laurate; [ThiS protein].

Boundary reactions, cytosol, both ways: 4,5-dihydroxy-2,3-pentanedione; Produced biomass; 5,6-Dimethylbenzimidazole; Sulfur; Thiocarboxy-[ThiS protein].

Boundary reactions, extracellular space, both ways: 1,5-Diaminopentane; 1-hydroxy S-ibuprofen; 1-hydroxy S-ibuprofen-glucuronide; 1-OH-midazolam-glucuronide; 1-OH-midazolam; 2-Dehydro-3-deoxy-D-gluconate; 2-Demethylmenaquinone 8; 2-hydroxy-atorvastatin-acid / ortho-hydroxy-atorvastatin acid; 2-hydroxy-atorvastatin-acyl-glucuronide; 2-hydroxy-atorvastatin-lactone / ortho-hydroxy-atorvastatin lactone; 2-hydroxy-atorvastatin-lactone-glucuronide; 2-hydroxy-S-ibuprofen; 2-hydroxy S-ibuprofen-glucuronide; 2-Hydroxyphenylacetate; 2-Oxobutanoate; 2-Hydroxycarbamazepine; 2-Hydroxy Carbamazepine Glucuronide; 2-Hydroxymetronidazole; 2-Hydroxymetronidazole Glucuronide; L-dopa; 3-hydroxy S-ibuprofen; 3-hydroxy S-ibuprofen-glucuronide; 3-methoxy-acetaminophen; 3-Hydroxycarbamazepine; 3-Hydroxy Carbamazepine Glucuronide; 3-Hydroxydesloratadine; 3-Hydroxydesloratadine Glucuronide; 3-Hydroxy N-Desethylamiodarone (3-Hydroxy_MDEA) (M8); 3-Hydroxy N-Desethylamiodarone Glucuronide (3-Hydroxy_MDEA_Glc) (M15); 3-Hydroxymorphinan; 3-Hydroxymorphinan O-Glucuronide; 4-Aminobutanoate; 4-Aminobenzoate; 4-Dehydroxytempol; 4-Dehydroxytempol 1-O-Glucuronide; 4-OH-midazolam-glucuronide; 4-Hydroxydiclofenac; 4-Hydroxydiclofenac Glucuronide; 4-Hydroxybenzyl Ketoprofen; 4-Hydroxybenzyl Ketoprofen Glucuronide; 4-Hydroxy Levamisole (M1); 4-Hydroxy Levamisole Glucuronide; 4-Hydroxymethamphetamine; 4-Hydroxymethamphetamine Glucuronide; 4-Hydroxypropanolol; 4-Hydroxypropranolol Glucuronide; 4-Hydroxytriazolam; 4-Hydroxy Triazolam Glucuronide; 4-Hydroxyvoriconazole; 4-Hydroxyvoriconazole Glucuronide; 4-OH-midazolam; 5-Aminosalicylic Acid (Mesalamine); 5-Fluorouracil; 5-Methyltetrahydrofolate; 5-Hydroxy-Sulfapyridine; 5-Hydroxy-Sulfapyridine-O-Glucuronide; 5-hydroxy-fluvastatin; 5-hydroxy-fluvastatin-glucuronide; 6-beta-OH-gliclazide; 6-beta-OH-gliclazide-glucuronide; 6-hydroxy-fluvastatin; 6-hydroxy-fluvastatin-glucuronide; 7-Aminoclonazepam; 7-beta-OH-gliclazide; 7-beta-OH-gliclazide-glucuronide; 7-Dehydrochenodeoxycholate; 3alpha,12alpha-Dihydroxy-7-oxo-5beta-cholanate; 7-hydroxy-Efavirenz; 7-hydroxy-Efavirenz Glucuronide; 8,14-Dihydroxyefavirenz; 8,14-Dihydroxyefavirenz Glucuronide; 8-hydroxy-Efavirenz; 8-hydroxy-Efavirenz Glucuronide; chenodeoxycholate; L-cysteate(1-); N-Hydroxylated Phenacetin; N-Hydroxylated Phenacetin Glucuronide; R-6-Hydroxywarfarin; R-6-Hydroxywarfarin Glucuronate; R-7-Hydroxywarfarin; R-7-Hydroxy Warfarin Glucuronate; R-8-Hydroxywarfarin; R-8-Hydroxywarfarin Glucuronate; S-4-Hydroxywarfarin; S-4-Hydroxywarfarin Glucuronate; S-6-Hydroxywarfarin; S-6-Hydroxywarfarin Glucuronate; Acetate; N-Acetyl-5-Aminosalicylic Acid; Acetyl 4-Aminobenzoylglycine; Acetyl 4-Aminobenzoylglycine Glucuronide; Acetoacetate; Acetaldehyde; N-acetyl-D-glucosamine; N-Acetylisoniazid; acetaminophen/ paracetamol; Acetaminophen Glucuronide; Acetaminophen glucuronide; Adenosine; Adenosylcobalamin; 2-Oxoglutarate; D-alanine; L-alanine; L-alanyl-L-aspartate; L-alanyl-L-glutamine; L-alanyl-L-glutamate; L-alanylglycine; L-alanyl-L-histidine; L-alanyl-L-leucine; L-alanyl-L-threonine; Allantoin; 4-Hydroxyalprazolam; 4-Hydroxyalprazolam Glucuronide; Alpha-Hydroxyalprazolam; Alpha-Hydroxyalprazolam Glucuronide; Desmethylalfentanil (AM14); Desmethylalfentanil Glucuronide (AM14 Glucuronide); AM1c (cyclosporine); AM1c-glucuronide (cyclosporine); N-(4-Hydroxyphenyl)Propanamide (AM5); N-(4-Hydroxyphenyl)Propanamide Glucuronide (AM5 Glucuronide); Desmethylnoralfentanil (AM6); Desmethylnoralfentanil Glucuronide (AM6 Glucuronide); Amiodarone; Carboxylamiodarone (M12); Carboxylamiodarone Glucuronide (M19); Amiodarone Glucuronide (M16); 4-Aminobenzoylglycine; 4-Aminobenzoylglycine Glucuronide; Oxidation Product Of M3 M6; Amantadine M6 Glucuronide; 7-Amino Nitrozepam; L-arabinose; Arbutin; L-arginine; L-asparagine; L-aspartate; atorvastatin-acid; atorvastatin-acyl-glucuronide / G2; atorvastatin-ether-glucuronide -G1; atorvastatin-lactone; atorvastatin-lactone-ether-glucuronide / G3; (Bis-(P-Hydroxyphenyl)-Pyridyl-2-Methane; Bis-(P-Hydroxy-Phenyl)-Pyridyl-2-Methane Glucuronide; BILR 355; BILR M10; BILR M12; BILR M14; BILR M15; BILR M16.

Boundary reactions, extracellular space, both ways: BILR M7; Bosentan; Bosentan Glucuronide; Biotin; Butyrate; butanesulfonate; benzoate; Benzoic Acid Glucuronide; Benzamide; calcium(2+); S-carboxy ibuprofen; S-carboxy ibuprofen glucuronide; Cob(I)alamin; Cob(II)alamin; Carbamazepine; Carbamazepine Glucuronide; Cadmium; CD6168; CD6168 Glucuronide; cellobiose; L-cysteinylglycine; Chloramphenicol; Chloramphenicol 3-Glucuronide; Choline; Cholate; Citrate; Chloride; Celecoxib; Carboxycelecoxib; Carboxycelecoxib Glucuronide; Celecoxib Glucuronide; Clopidogrel Carboxylic Acid; Clopidogrel Acyl-Beta-D-Glucuronide; Carbon dioxide; Co2+; L-Carnitine; cerivastatin-M1; cerivastatin-M23; cytosine; crotonobetaine; Cu2+; cerivastatin-M1-glucuronide; cerivastatin-M23-glucuronide; Cytidine; Clonazepam; Deaminated Amiodarone (M5); Deaminated Amiodarone Glucuronide (M14); 2-deoxyadenosine; Diclofenac; Diclofenac Acyl Glucuronide; deoxycholic acid; Deoxycytidine; Di-N-Desethylamiodarone (DDEA); Di-N-Desethylamiodarone Glucuronide Conjugate (DDEA_Glc); Desmethylastemizole; Desmethylastemozole Glucuronide; Gemcitabine; 2,2-Difluorodeoxyuridine; glycochenodeoxycholate; Deoxyguanosine; 5,6-Dihydro-5-fluorouracil; Digoxin; Digoxin 16-Glucuronide; Deoxyinosine; Deleobuvir; Deleobuvir Glucuronide; Dimethylamine; Dimethyl sulfide; Dimethyl sulfoxide; 5-O-Desmethyl Donepezil; 6-O-Desmethyldonepezil; Donepezil Metabolite M11; Donepezil Metabolite M12; Donepezil Metabolite M13; Donepezil Metabolite M14; Donepezil Metabolite M9; Etravarine Dihydroxylated (M4, M5, M6); Etravarine Dihydroxylated Glucuronide; Dihydroxyvoriconazole; Dihydroxyvoriconazole Glucuronide; Dopamine; 2-deoxy-D-ribose; Deoxyuridine; Dextrorphan; Dextrorphan O-Glucuronide; Efavirenz; Efavirenz Glucuronide; Eltrombopag; Eltrombopag Glucuronide (M2); Eltrombopag M3 (Glucuronide Conjugate); Eltrombopag M4 (Glucuronide Conjugate); Estradiol c; 17beta-estradiol 3-glucosiduronic acid; Estriol c; 16-Glucuronide-estriol; Estrone cytosol; estrone 3-glucosiduronic acid; Ethanolamine; ethanesulfonate; Ethanol; Ezetimibe; Ezetimibe Glucuronide; formaldehyde; 5-Fluorocytosine; Fe2+; Fe3+; Ferrichrome; Folate; Formate; D-Fructose; D-Fructuronate; L-Fucose 1-phosphate; Fumarate; fluvastatin; fluvstatin-glucuronide; des-isopropyl-dihydro-fluvastatin-tetranor; des-isopropyl-dihydro-fluvastatin-tetranor-glucuronide; D-Glucose 6-phosphate; D-Galactose; D-Galactarate; D-Galactonate; galactitol; D-Galacturonate; D-Glucosamine; gamma-butyrobetaine; glycocholate; glucuronide-conjugate of 3-methoxy-acetaminophen; D-glucose; D-gluconate; D-glucarate(2-); D-glucuronate; L-glutamine; Galantamine; Galantamine Glucuronide; L-glutamate; Glycine; Glycyl-L-asparagine; Glycyl-L-aspartate; glycine betaine; Glycerol; Glycerol 3-phosphate; glycolate; Gly-Cys; Glycyl-L-glutamine; Glycyl-L-glutamate; Glycylleucine; Glycyl-L-methionine; Glycylphenylalanine; Glycylproline; Glycyl-L-tyrosine.

Boundary reactions, extracellular space, both ways: Gemfibrozil; Gemfibrozil 1-O-Beta-Glucuronide; Gemfibrozil M1 (4-Ring Hydroxylated Metabolite); Gemfibrozil M2 (Benzyl Alcohol Metabolite); Gemfibrozil M3 (Benzoic Acid Metabolite); M3 Glucuronide; M2 Glucuronide; M1 Glucuronide; Guanosine; glucuronide-thiomethyl-acetaminophen conjugate; proton; Hydrogen; Water; Hexadecanoate (n-C16:0); hexanesulfonate; Hg2+; L-histidine; Hesperetin; Hesperetin 3,7-Diglucuronide; Hesperetin 3-O-Glucuronide (Aglycone Of Hesperidin); Hesperetin 3-O-Sulfate; Hesperetin 3-O-Glucuronide 7-Sulfate; Hesperetin 7-O-Glucuronide (Aglycone Of Hesperidin); Hesperetin 7-O-Sulfate; Hesperetin 7-O-Glucuronide 3-Sulfate; Hypoxanthine; ibuprofen-S; ibuprofen acyl glucuronide; L-Idonate; L-isoleucine; Indomethacin; Indomethacin Glucuronide; indole-3-acetate; Indole; Inosine; Indinavir; Indanyl Glucuronide M1; Isethionic acid; Isoniazid; Isosorbide 5-Mononitrate; Isosorbide 5-Mononitrate 2-Beta-D-Glucuronide; potassium; Ketoprofen (2-(3-Benzoylphenyl)Propionic Acid); Ketoprofen Glucuronide; D-lactate; L-lactate; Lactulose; Lactose; L-leucine; Losartan-E3174/ losartan-M6; Losartan; Losartan-N1-glucuronide; Losartan-M4 (glucuronide derivative); Losartan-N2-glucuronide / Losartan-M7; L-lysine; L-malate; Maltose; Maltohexaose; maltotriose; D-Mannose; D-Mannose 6-phosphate; mannotriose (beta-1,4); Midazolam; Midazolam Glucuronide; Midazolam-Glucuronide; methanol; D-Methionine; L-methionine; L-methionyl-L-alanine; L-methionine-R-sulfoxide; L-Methionine Sulfoxide; magnesium; Misonidazole; Misonidazole Glucuronide; Mn2+; D-Mannitol; 3-(n-Morpholino)Propanesulfonic Acid; Menaquinone 7; Menaquinone 8; Morphine; Morphine 3-Glucuronide; Morphine 6-Glucuronide; methanesulfonate; Metronidazole; Metronidazole Beta-D-Glucuronide; Sodium; Nicotinate; Nicotinamide; Nitrosochloramphenicol; Ammonium; NMN; Nitrite; Nitrate; Nisoldipine (M5); Nisoldipine (M5) Glucuronide; Norverapamil; Norverapamil Glucuronide; Nitrazepam, Benzalin, Neozepam; O2; octadecanoate (n-C18:0); O-Desmethylepigalantamine; O-Desmethylepigalantamine Glucuronide; O-Desmethylgalantamine; O-Desmethylgalantamine Glucuronide; Etravarine Monohydroxylated (M1, M2, M3); Etravarine Monohydroxylated Glucuronide (M7); P-Hydroxyphenobarbital; Phenobarbital O-Glucuronide; Ornithine; oxalate(2-); phenylacetate; Lead; p-Cresol; L-phenylalanine; Protoheme; p-hydroxyphenylpropionic acid; 3-(3-Hydroxyphenyl)Propionate Glucuronide; Phenacetin Glucuronide; hydrogenphosphate; Pimelate; (R)-Pantothenate; Propionate; Diphosphate; Phenylpropanoate; L-proline; Probenecid; Probenecid Acyl Beta-D-Glucuronide; Prontosil; Prontosil Glucuronide; Propranolol; Propranolol Glucuronide; Paroxetine Mi; Paroxetine Mii; Paroxetine Mii Glucuronide; Paroxetine Mi Glucuronide; Putrescine; pitavastatin; pitavastatin-glucuronide; pravastatin; pravastatin glucuronide; Pyridoxamine; Pyridoxal; Pyridoxine; R406; Lactam N-Glucuronide Of R406; R529; Glucuronide R529; R788 (Fostamatinib); Regorafenib; regorafenib-N-ß-glucuronide.

Boundary reactions, extracellular space, both ways: Repaglinide; Repaglinide Acyl-Beta-D-Glucuronide; D-ribose; Riboflavin; L-Rhamnose; SKF 104557 (N-Despropyl Ropinirole); SKF 104557 Carbamyl Glucuronide; SKF 96990; SKF 96990 Glucuronide; Hydroxy Ropinirole; SKF 89124 Glucuronide; rosuvastatin; rosuvastatin-glucuronide; Salicin; Sb-611855 (Intermediate Of M3); Sb_Y (Intermediate Of M4); D-glucitol; SCH 488128; SCH 57871; SCH 57871 Glucuronide; selenate; selenite; D-serine; L-serine; Nw 1689 (N-Dealkylated Safinamide); Nw 1689 Acyl Glucuronide; Sulfathiazole; Sulfathiazole Glucuronide; Siroheme; simvastatin-acyl-glucuronide; 2-Sulfamoylacetylphenol; 2-Sulfamoylacetylphenol Glucuronide; simvastatin dihydroxy acid form; SN-38; SN38 glucuronide; sulfate; Spermidine; Sulfinpyrazone; Sulfinpyrazone Glucuronide; Sulfinpyrazone Sulfone; Sulfinpyrazone Sulfone Glucuronide; Sitagliptin; Sitagliptin M3 (Ether Glucuronide Conjugate Of A Hydroxylated Derivative); Sitagliptin M4 (N-Carbomyl Glucuronide Conjugate); Stachyose; Succinate; Sucrose; sulfoacetate; D-Tagaturonate; N-(2-Methyl-3-Chlorophenyl)-Anthranilic Acid; Taurine; taurocholate; taurochenodeoxycholate; Taurodeoxycholic acid; Troglitazone; Troglitazone Glucuronide; 5,6,7,8-Tetrahydrofolate; Thiamin; L-threonine; thiomethyl-sulphoxide-conjugate-acetaminophen; Thymidine; Tolfenamic Acid; Tolfenamic Acid 1A; Tolfenamic Acid 1B; Tolfenamic Acid 1X; Tolfenamic Acid 2; Tolfenamic Acid 2A; Tolfenamic Acid 3; Tolfenamic Acid 4; N-(2-Hydroxymethyl-3-Chlorophenyl)-Anthranilic Acid; N-(2-Hydroxymethyl-3-Chloro-4-Hydroxyphenyl)-Anthranilic Acid; N-(2-Formyl-3-Chlorophenyl) Anthranilic Acid; N-(2-Methyl-3- Chloro-4-Hydroxyphenyl)-Anthranilic Acid; Tolfenamic Acid M4A; N-(2-Methyl-3-Chloro-5-Hydroxyphenyl)-Anthranilic Acid; Tolfenamic Acid M5A; Tolfenamic Acid M5B; N-(2-Carboxy-3-Chlorophenyl)-Anthranilic Acid; N-(2-Methyl-3-Chloro-4-Metoxyphenyl)-Anthranilic Acid; Telmisartan; Telmisartan Glucuronide; trimethylamine; thiomethyl-conjugate-acetaminophen; Trimethylamine N-oxide; Tolcapone; Tolcapone N-Acetyl Amino Metabolite; Tolcapone N-Acetyl Amino Glucuronide; Tolcapone Amine Derivative; Tolcapone Amine Glucuronide; Tolcapone 3-Beta-D-Glucuronide; Tempol 1-O-Glucuronide And 4-O-Glucoside; Tempol 4-O-Glucoside; Tempol 4-O-Glucuronide; Tempol Hydroxylamine; Trehalose; L-tryptophan; thiomethyl-sulphoxide-acetaminophen-glucuronide; thiosulfate(2-); tetradecanoate (n-C14:0); L-tyrosine; uracil; Uridine; L-valine; Xanthine; xanthosine; aldehydo-D-xylose; Zinc.

Subsystem: Exchange/demand reaction